Pathway: Fatty acid metabolism - Roseburia intestinalis M50/1
KEGG pathway rim01212
Organism: Roseburia intestinalis M50/1 (Prokaryotes > Bacteria > Clostridia > Roseburia)
The steps and any description are KEGG's general ones. This genome's genes are matched to them by orthology.
Class: Pathway map

[Reactions]
  Acetoacetyl-[acp] => (3R)-3-Hydroxybutanoyl-[acyl-carrier protein]. (3R)-3-Hydroxybutanoyl-[acyl-carrier protein] + NADP+ <=> Acetoacetyl-[acp] + NADPH + H+ (R04533, EC 1.1.1.100). Catalysed by 3-oxoacyl-[acyl-carrier protein] reductase: ROI_01720, ROI_13790.
  (3R)-3-Hydroxybutanoyl-[acyl-carrier protein] => But-2-enoyl-[acyl-carrier protein]. (3R)-3-Hydroxybutanoyl-[acyl-carrier protein] <=> But-2-enoyl-[acyl-carrier protein] + H2O (R04428, EC 4.2.1.59). Catalysed by 3-hydroxyacyl-[acyl-carrier-protein] dehydratase: ROI_01740.
  But-2-enoyl-[acyl-carrier protein] => Butyryl-[acp]. Butyryl-[acp] + NAD+ <=> But-2-enoyl-[acyl-carrier protein] + NADH + H+ (R04429, EC 1.3.1.9). Catalysed by enoyl-[acyl-carrier protein] reductase II: ROI_01700.
  3-Oxohexanoyl-[acp] => (3R)-3-Hydroxyhexanoyl-[acyl-carrier protein]. (3R)-3-Hydroxyhexanoyl-[acyl-carrier protein] + NADP+ <=> 3-Oxohexanoyl-[acp] + NADPH + H+ (R04953, EC 1.1.1.100). Catalysed by 3-oxoacyl-[acyl-carrier protein] reductase: ROI_01720, ROI_13790.
  (3R)-3-Hydroxyhexanoyl-[acyl-carrier protein] => trans-Hex-2-enoyl-[acp]. (3R)-3-Hydroxyhexanoyl-[acyl-carrier protein] <=> trans-Hex-2-enoyl-[acp] + H2O (R04954, EC 4.2.1.59). Catalysed by 3-hydroxyacyl-[acyl-carrier-protein] dehydratase: ROI_01740.
  trans-Hex-2-enoyl-[acp] => Hexanoyl-[acp]. Hexanoyl-[acp] + NAD+ <=> trans-Hex-2-enoyl-[acp] + NADH + H+ (R04955, EC 1.3.1.9). Catalysed by enoyl-[acyl-carrier protein] reductase II: ROI_01700.
  3-Oxooctanoyl-[acp] => (3R)-3-Hydroxyoctanoyl-[acyl-carrier protein]. (3R)-3-Hydroxyoctanoyl-[acyl-carrier protein] + NADP+ <=> 3-Oxooctanoyl-[acp] + NADPH + H+ (R04536, EC 1.1.1.100). Catalysed by 3-oxoacyl-[acyl-carrier protein] reductase: ROI_01720, ROI_13790.
  (3R)-3-Hydroxyoctanoyl-[acyl-carrier protein] => trans-Oct-2-enoyl-[acp]. (3R)-3-Hydroxyoctanoyl-[acyl-carrier protein] <=> trans-Oct-2-enoyl-[acp] + H2O (R04537, EC 4.2.1.59). Catalysed by 3-hydroxyacyl-[acyl-carrier-protein] dehydratase: ROI_01740.
  trans-Oct-2-enoyl-[acp] => Octanoyl-[acp]. Octanoyl-[acp] + NAD+ <=> trans-Oct-2-enoyl-[acp] + NADH + H+ (R04958, EC 1.3.1.9). Catalysed by enoyl-[acyl-carrier protein] reductase II: ROI_01700.
  3-Oxodecanoyl-[acp] => (3R)-3-Hydroxydecanoyl-[acyl-carrier protein]. (3R)-3-Hydroxydecanoyl-[acyl-carrier protein] + NADP+ <=> 3-Oxodecanoyl-[acp] + NADPH (R04534, EC 1.1.1.100). Catalysed by 3-oxoacyl-[acyl-carrier protein] reductase: ROI_01720, ROI_13790.
  (3R)-3-Hydroxydecanoyl-[acyl-carrier protein] => trans-Dec-2-enoyl-[acp]. (3R)-3-Hydroxydecanoyl-[acyl-carrier protein] <=> trans-Dec-2-enoyl-[acp] + H2O (R04535, EC 4.2.1.59). Catalysed by 3-hydroxyacyl-[acyl-carrier-protein] dehydratase: ROI_01740.
  trans-Dec-2-enoyl-[acp] => Decanoyl-[acp]. Decanoyl-[acp] + NAD+ <=> trans-Dec-2-enoyl-[acp] + NADH + H+ (R04961, EC 1.3.1.9). Catalysed by enoyl-[acyl-carrier protein] reductase II: ROI_01700.
  3-Oxododecanoyl-[acp] => (3R)-3-Hydroxydodecanoyl-[acyl-carrier protein]. (3R)-3-Hydroxydodecanoyl-[acyl-carrier protein] + NADP+ <=> 3-Oxododecanoyl-[acp] + NADPH + H+ (R04964, EC 1.1.1.100). Catalysed by 3-oxoacyl-[acyl-carrier protein] reductase: ROI_01720, ROI_13790.
  (3R)-3-Hydroxydodecanoyl-[acyl-carrier protein] => trans-Dodec-2-enoyl-[acp]. (3R)-3-Hydroxydodecanoyl-[acyl-carrier protein] <=> trans-Dodec-2-enoyl-[acp] + H2O (R04965, EC 4.2.1.59). Catalysed by 3-hydroxyacyl-[acyl-carrier-protein] dehydratase: ROI_01740.
  trans-Dodec-2-enoyl-[acp] => Dodecanoyl-[acyl-carrier protein]. Dodecanoyl-[acyl-carrier protein] + NAD+ <=> trans-Dodec-2-enoyl-[acp] + NADH + H+ (R04724, EC 1.3.1.9). Catalysed by enoyl-[acyl-carrier protein] reductase II: ROI_01700.
  3-Oxotetradecanoyl-[acp] => (3R)-3-Hydroxytetradecanoyl-[acyl-carrier protein]. (3R)-3-Hydroxytetradecanoyl-[acyl-carrier protein] + NADP+ <=> 3-Oxotetradecanoyl-[acp] + NADPH + H+ (R04566, EC 1.1.1.100). Catalysed by 3-oxoacyl-[acyl-carrier protein] reductase: ROI_01720, ROI_13790.
  (3R)-3-Hydroxytetradecanoyl-[acyl-carrier protein] => trans-Tetradec-2-enoyl-[acp]. (3R)-3-Hydroxytetradecanoyl-[acyl-carrier protein] <=> trans-Tetradec-2-enoyl-[acp] + H2O (R04568, EC 4.2.1.59). Catalysed by 3-hydroxyacyl-[acyl-carrier-protein] dehydratase: ROI_01740.
  trans-Tetradec-2-enoyl-[acp] => Tetradecanoyl-[acp]. Tetradecanoyl-[acp] + NAD+ <=> trans-Tetradec-2-enoyl-[acp] + NADH + H+ (R04966, EC 1.3.1.9). Catalysed by enoyl-[acyl-carrier protein] reductase II: ROI_01700.
  3-Oxohexadecanoyl-[acp] => (3R)-3-Hydroxypalmitoyl-[acyl-carrier protein]. (3R)-3-Hydroxypalmitoyl-[acyl-carrier protein] + NADP+ <=> 3-Oxohexadecanoyl-[acp] + NADPH + H+ (R04543, EC 1.1.1.100). Catalysed by 3-oxoacyl-[acyl-carrier protein] reductase: ROI_01720, ROI_13790.
  (3R)-3-Hydroxypalmitoyl-[acyl-carrier protein] => trans-Hexadec-2-enoyl-[acp]. (3R)-3-Hydroxypalmitoyl-[acyl-carrier protein] <=> trans-Hexadec-2-enoyl-[acp] + H2O (R04544, EC 4.2.1.59). Catalysed by 3-hydroxyacyl-[acyl-carrier-protein] dehydratase: ROI_01740.
  trans-Hexadec-2-enoyl-[acp] => Hexadecanoyl-[acp]. Hexadecanoyl-[acp] + NAD+ <=> trans-Hexadec-2-enoyl-[acp] + NADH + H+ (R04969, EC 1.3.1.9). Catalysed by enoyl-[acyl-carrier protein] reductase II: ROI_01700.
  Hexanoyl-CoA => trans-Hex-2-enoyl-CoA. Hexanoyl-CoA + FAD <=> trans-Hex-2-enoyl-CoA + FADH2 (R04751, EC 1.3.8.1). Catalysed by butyryl-CoA dehydrogenase: ROI_30670.
  3-Oxohexanoyl-CoA <=> Butanoyl-CoA + Acetyl-CoA. Acetyl-CoA + Butanoyl-CoA <=> CoA + 3-Oxohexanoyl-CoA (R01177, EC 2.3.1.9). Catalysed by acetyl-CoA C-acetyltransferase: ROI_30650.
  Butanoyl-CoA <=> Crotonoyl-CoA. Butanoyl-CoA + FAD <=> FADH2 + Crotonoyl-CoA (R01175, EC 1.3.8.1). Catalysed by butyryl-CoA dehydrogenase: ROI_30670.
  Acetoacetyl-CoA <=> Acetyl-CoA. 2 Acetyl-CoA <=> CoA + Acetoacetyl-CoA (R00238, EC 2.3.1.9). Catalysed by acetyl-CoA C-acetyltransferase: ROI_30650.
  Malonyl-CoA => Malonyl-[acyl-carrier protein]. Malonyl-CoA + Acyl-carrier protein <=> CoA + Malonyl-[acyl-carrier protein] (R01626, EC 2.3.1.39). Catalysed by [acyl-carrier-protein] S-malonyltransferase: ROI_01710.
  3-Oxostearoyl-[acp] => (3R)-3-Hydroxyoctadecanoyl-[acyl-carrier protein]. 3-Oxostearoyl-[acp] + NADPH + H+ <=> (3R)-3-Hydroxyoctadecanoyl-[acyl-carrier protein] + NADP+ (R07763, EC 1.1.1.100). Catalysed by 3-oxoacyl-[acyl-carrier protein] reductase: ROI_01720, ROI_13790.
  (3R)-3-Hydroxyoctadecanoyl-[acyl-carrier protein] => (2E)-Octadecenoyl-[acp]. (3R)-3-Hydroxyoctadecanoyl-[acyl-carrier protein] <=> (2E)-Octadecenoyl-[acp] + H2O (R07764, EC 2.3.1.-, 4.2.1.-). Catalysed by 3-hydroxyacyl-[acyl-carrier-protein] dehydratase: ROI_01740.
  (2E)-Octadecenoyl-[acp] => Octadecanoyl-[acyl-carrier protein]. (2E)-Octadecenoyl-[acp] + NADH + H+ <=> Octadecanoyl-[acyl-carrier protein] + NAD+ (R07765, EC 1.3.1.9). Catalysed by enoyl-[acyl-carrier protein] reductase II: ROI_01700.
